EMBL GEMs Streptococcus pyogenes M1 GAS SF370: Aromatic Compound degradation
Organism: Streptococcus pyogenes M1 GAS SF370
4 reactions and 1 gene.
The model file names no subsystems; reactions are grouped by the subsystem or pathway that their identifiers have in BiGG, VMH, KEGG or MetaCyc, so a group may be only a fragment of its pathway.

1. Benzoylsuccinyl-CoA thiolase (BSCT)
   Coenzyme A + 4 H+ + O-Succinylbenzoyl-CoA ⇌ Succinyl-CoA + Benzoyl-CoA  (cytosol)

2. Benzaldehyde dehydrogenase (BZDH), EC 1.2.1.29
   H2O + Nicotinamide adenine dinucleotide + Benzaldehyde → 2 H+ + Nicotinamide adenine dinucleotide - reduced + Benzoate  (cytosol)
   Genes: NP_269477.1

3. Benzoate CoA ligase (BCOALIG), EC 6.2.1.25
   ATP + Coenzyme A + 4 H+ + Benzoate → AMP + Diphosphate + Benzoyl-CoA  (cytosol)

4. VNDH 2 (VNDH_2), EC 1.2.1.64
   H2O + Nicotinamide adenine dinucleotide + 4-Hydroxybenzaldehyde → 4-Hydroxybenzoate + 2 H+ + Nicotinamide adenine dinucleotide - reduced  (cytosol)
   Genes: NP_269477.1